# Cardiolipin Biosynthesis CL(16:0/16:1(9Z)/18:2(9Z,12Z)/16:1(9Z)) (SMP0092555, PW093576)

Organism: Rattus norvegicus
Category: Metabolite Pathway / Metabolic

## Summary
Cardiolipin (CL) is an important component of the inner mitochondrial membrane where it constitutes about 20% of the total lipid composition. It is essential for the optimal function of numerous enzymes that are involved in mitochondrial energy metabolism (Wikipedia). Cardiolipin biosynthesis occurs mainly in the mitochondria, but there also exists an alternative synthesis route for CDP-diacylglycerol that takes place in the endoplasmic reticulum. This second route may supplement this pathway. All membrane-localized enzymes are coloured dark green in the image. First, dihydroxyacetone phosphate (or glycerone phosphate) from glycolysis is used by the cytosolic enzyme glycerol-3-phosphate dehydrogenase [NAD(+)] to synthesize sn-glycerol 3-phosphate. Second, the mitochondrial outer membrane enzyme glycerol-3-phosphate acyltransferase esterifies an acyl-group to the sn-1 position of sn-glycerol 3-phosphate to form 1-acyl-sn-glycerol 3-phosphate (lysophosphatidic acid or LPA). Third, the enzyme 1-acyl-sn-glycerol-3-phosphate acyltransferase converts LPA into phosphatidic acid (PA or 1,2-diacyl-sn-glycerol 3-phosphate) by esterifying an acyl-group to the sn-2 position of the glycerol backbone. PA is then transferred to the inner mitochondrial membrane to continue cardiolipin synthesis. Fourth, magnesium-dependent phosphatidate cytidylyltransferase catalyzes the conversion of PA into CDP-diacylglycerol. Fifth, CDP-diacylglycerol--glycerol-3-phosphate 3-phosphatidyltransferase synthesizes phosphatidylglycerophosphate (PGP). Sixth, phosphatidylglycerophosphatase and protein-tyrosine phosphatase dephosphorylates PGP to form phosphatidylglycerol (PG). Last, cardiolipin synthase catalyzes the synthesis of cardiolipin by transferring a phosphatidyl group from a second CDP-diacylglycerol to PG. It requires a divalent metal cation cofactor.

## Reactions and transport
1. NADH + Dihydroxyacetone phosphate + Hydrogen Ion => NAD + Glycerol 3-phosphate; enzyme: Glycerol-3-phosphate dehydrogenase [NAD(+)], cytoplasmic (Gpd1l)
2. Palmityl-CoA + Glycerol 3-phosphate => Coenzyme A + LPA(16:0/0:0); enzyme: Glycerol-3-phosphate acyltransferase 2, mitochondrial (Gpat2)
3. LPA(16:0/0:0) + Palmitoleyl-CoA => Coenzyme A + PA(16:0/16:1(9Z)); enzyme: 1-acylglycerol-3-phosphate O-acyltransferase 1
4. Transport: PA(16:0/16:1(9Z)) [Mitochondrial Outer Membrane] => PA(16:0/16:1(9Z)) [Mitochondrial Inner Membrane]
5. Cytidine triphosphate + PA(16:0/16:1(9Z)) => CDP-DG(16:0/16:1(9Z)) + Pyrophosphate; enzyme: Phosphatidate cytidylyltransferase (Cds2); EC 2.7.7.41
6. CDP-DG(16:0/16:1(9Z)) + Glycerol 3-phosphate => PGP(16:0/16:1(9Z)) + Cytidine monophosphate; enzyme: CDP-diacylglycerol--glycerol-3-phosphate 3-phosphatidyltransferase (Pgs1); EC 2.7.8.5
7. PGP(16:0/16:1(9Z)) + Water => PG(16:0/16:1(9Z)) + Phosphate; enzyme: Phosphatidylglycerophosphatase and protein-tyrosine phosphatase 1 (Ptpmt1)
8. PG(16:0/16:1(9Z)) + CDP-DG(18:2(9Z,12Z)/16:1(9Z)) => Cytidine monophosphate + CL(16:0/16:1(9Z)/18:2(9Z,12Z)/16:1(9Z)); enzyme: Cardiolipin synthase (CMP-forming) (Crls1)

## Linked pathways
Glycolysis via Dihydroxyacetone phosphate

## Proteins
Phosphatidate cytidylyltransferase (Cds2, G3V8W2); Phosphatidylglycerophosphatase and protein-tyrosine phosphatase 1 (Ptpmt1, G3V7B6); CDP-diacylglycerol--glycerol-3-phosphate 3-phosphatidyltransferase (Pgs1, D4A5W8); Cardiolipin synthase (CMP-forming) (Crls1, Q5U2V5); Glycerol-3-phosphate dehydrogenase [NAD(+)] (Gpd1l, D3ZAP9); Glycerol-3-phosphate acyltransferase 2, mitochondrial (Gpat2, D3ZI76); 1-acylglycerol-3-phosphate O-acyltransferase 1

## Metabolites
CDP-DG(16:0/16:1(9Z)); CDP-DG(18:2(9Z,12Z)/16:1(9Z)); CL(16:0/16:1(9Z)/18:2(9Z,12Z)/16:1(9Z)); Coenzyme A; Cytidine monophosphate; Cytidine triphosphate; Dihydroxyacetone phosphate; Glycerol 3-phosphate; Hydrogen Ion; LPA(16:0/0:0); NAD; NADH; PA(16:0/16:1(9Z)); PG(16:0/16:1(9Z)); PGP(16:0/16:1(9Z)); Palmitoleyl-CoA; Palmityl-CoA; Phosphate; Pyrophosphate; Water

## References
PMID 15057822, PMID 22673903, PMID 15489334, PMID 15632090